AGORA2 Escherichia coli 93 0055: Methionine and cysteine metabolism
Organism: Escherichia coli 93 0055
30 reactions and 42 genes.

- L-homoserine + Succinyl-CoA -> CoA + O-Succinyl-L-homoserine in the cytosol. homoserine O-succinyltransferase (EC 2.3.1.46), encoded by 1005403.3.4792.peg.
- L-cysteine + O-Succinyl-L-homoserine <-> L-cystathionine + H+ + Succinate in the cytosol. O-succinylhomoserine lyase reversible (EC 4.2.99.9), encoded by WP_001301705.1 or BE32_RS02960.
- L-cystathionine + H2O -> L-homocysteine + Ammonium + Pyruvate in the cytosol. cystathionine b-lyase (EC 4.4.1.8), encoded by WP_001302355.1 or BE32_RS07755.
- S-Adenosyl-L-homocysteine + H2O <-> Adenosine + L-homocysteine in the cytosol. Adenosylhomocysteinase (EC 3.3.1.1), encoded by WP_000891621.1.
- L-homocysteine + L-serine -> L-cystathionine + H2O in the cytosol. Cystathionine Beta-Synthase (EC 4.2.1.22), encoded by 1005403.3.3069_5.peg or 1005403.3.3076_7.peg.
- 5-Methyltetrahydrofolate + L-homocysteine -> H+ + L-methionine + 5,6,7,8-Tetrahydrofolate in the cytosol. Methionine Synthase (EC 2.1.1.13), encoded by 1005403.3.4798.peg.
- ATP + H2O + L-methionine -> S-Adenosyl-L-methionine + phosphate + Diphosphate in the cytosol. Methionine Adenosyltransferase (EC 2.5.1.6), encoded by BE32_RS31915 or BE32_RS08080.
- 5 Methyltetrahydropteroyltri L glutamate + S-Adenosyl-L-homocysteine + H+ <-> S-Adenosyl-L-methionine + Tetrahydropteroyltri L glutamate in the cytosol. Methyltransferase (EC 2.1.1.-), encoded by WP_000153902.1 or BE32_RS03520.
- S-Adenosyl-L-methionine + (S)-Coclaurine <-> S-Adenosyl-L-homocysteine + H+ + (S)-N-Methylcoclaurine in the cytosol. S-adenosyl-L-methionine:(S)-coclaurine-N-methyltransferase, encoded by WP_001286577.1 or BE32_RS15940.
- S-Adenosyl-L-homocysteine + H2O <-> Adenine + S-Ribosyl-L-homocysteine in the cytosol. S-adenosylhomocysteine nucleosidase reversible (EC 3.2.2.9), encoded by BE32_RS24470 and BE32_RS24470.
- S-Ribosyl-L-homocysteine -> 4,5-dihydroxy-2,3-pentanedione + L-homocysteine in the cytosol. S-ribosylhomocysteine cleavage enzyme (EC 4.4.1.21), encoded by WP_001130215.1 or BE32_RS09395.
- 5 Methyltetrahydropteroyltri L glutamate + L-homocysteine -> L-methionine + Tetrahydropteroyltri L glutamate in the cytosol. 5 methyltetrahydropteroyltriglutamate homocysteine S methyltransferase (EC 2.1.1.14), encoded by 1005403.3.4600_18.peg.
- H2O + L-methionine -> 2-Oxobutanoate + Methanethiol + Ammonium in the cytosol. methionine g lyase (EC 4.4.1.11), encoded by BE32_RS13245.
- H2O + O-Succinyl-L-homoserine <-> 2-Oxobutanoate + H+ + Ammonium + Succinate in the cytosol. O-succinylhomoserine lyase (elimination), reversible (EC 4.2.99.9), encoded by WP_001301705.1 or BE32_RS02960.
- L-methionine <-> 2-Aminobut-2-enoate + Methanethiol in the cytosol. L-methionine methanethiol-lyase, encoded by BE32_RS13245.
- L-Methionine Sulfoxide + Reduced thioredoxin <-> H2O + L-methionine + Oxidized thioredoxin in the cytosol. L-methionine-S-oxide reductase, reversible (EC 1.8.4.13, 1.8.4.14), encoded by BE32_RS01555.
- O-Acetyl-L-serine + Reduced thioredoxin + thiosulfate(2-) <-> Acetate + L-cysteine + H+ + Sulfite + Oxidized thioredoxin in the cytosol. cysteine synthase (Thiosulfate) (EC 2.5.1.47), encoded by BE32_RS10590.
- L-cysteine + H2O -> Hydrogen sulfide + Ammonium + Pyruvate in the cytosol. Cysteine Desulfhydrase (EC 4.4.1.1), encoded by WP_001302355.1 or BE32_RS07755.
- O-Acetyl-L-serine + Hydrogen sulfide -> Acetate + L-cysteine + H+ in the cytosol. cysteine synthase (EC 2.5.1.47), encoded by 1005403.3.3069_5.peg or 1005403.3.3076_7.peg.
- 2-Oxoglutarate + L-cysteine <-> L-glutamate + 3-mercaptopyruvate in the cytosol. Cysteine Transaminase (EC 2.6.1.1, 2.6.1.3), encoded by WP_000612040.1.
- 2-keto-4-methylthiobutyrate + L-glutamate -> 2-Oxoglutarate + L-methionine in the cytosol. 2-keto-4-methylthiobutyrate transamination (EC 2.6.1.5, 2.6.1.57), encoded by BE32_RS22135.
- 3-mercaptopyruvate + Sulfite -> Pyruvate + thiosulfate(2-) in the cytosol. 3-Mercaptopyruvate:Cyanide Sulfurtransferase (EC 2.8.1.2), encoded by WP_000951221.1 or BE32_RS21050.
- 3-Sulfolactate <-> H+ + Pyruvate + Sulfite in the cytosol. 3-sulfolactate bisulfite-lyase, encoded by WP_001237796.1 or BE32_RS14705.
- 3-Mercaptolactate + NAD+ <-> H+ + 3-mercaptopyruvate + NADH in the cytosol. 3-Mercaptolactate:NAD+ Oxidoreductase (EC 1.1.1.27), encoded by BE32_RS04800.
- hydrogen cyanide + 3-mercaptopyruvate -> H+ + Pyruvate + thiocyanate in the cytosol. 3-Mercaptopyruvate Sulfurtransferase (EC 2.8.1.2), encoded by BE32_RS21050 or WP_000951221.1.
- O-Acetyl-L-homoserine + L-cysteine -> Acetate + L-cystathionine + H+ in the cytosol. O-Acetyl-L-homoserine succinate-lyase (adding cysteine) (EC 2.5.1.48), encoded by 1005403.3.4724.peg.
- 3 S-Adenosyl-L-methionine <-> 3 5-Methylthioadenosine + 4 H+ + Nicotianamine in the cytosol. S-adenosyl-L-methionine:S-adenosyl-L-methionine 3-amino-3-carboxypropyltransferase, encoded by BE32_RS10590.
- Phosphoadenosine phosphosulfate + Reduced thioredoxin -> 2 H+ + adenosine 3,5-bismonophosphate(4-) + Sulfite + Oxidized thioredoxin in the cytosol. RE3009C, encoded by (unknown gene and BE32_RS09040) or (WP_000213028.1 or WP_000526515.1 or WP_000534648.1).
- Acetyl-CoA + L-serine -> O-Acetyl-L-serine + CoA in the cytosol. Serine acetyltransferase (EC 2.3.1.30), encoded by 1005403.3.2479_1.peg or 1005403.3.391_4.peg or 1005403.3.4332_1.peg.
- L-serine -> Ammonium + Pyruvate in the cytosol. L-Serine Ammonia-Lyase Ec:4.3.1.17, encoded by (WP_000622104.1 or WP_000624305.1) or ((BE32_RS08850 or BE32_RS07250 or BE32_RS13875) and (BE32_RS13875 or BE32_RS07250 or BE32_RS08850)).

Genes: WP_000153902.1, BE32_RS03520, WP_000891621.1, BE32_RS24470, WP_001286577.1, BE32_RS15940, BE32_RS10590, WP_001302355.1, BE32_RS07755, 1005403.3.3069_5.peg, 1005403.3.3076_7.peg, WP_000612040.1, WP_000951221.1, BE32_RS21050, 1005403.3.4792.peg, BE32_RS04800, BE32_RS31915, BE32_RS08080, 1005403.3.4724.peg, BE32_RS13245, 1005403.3.4798.peg, BE32_RS01555, 1005403.3.4600_18.peg, BE32_RS09040, WP_000213028.1, WP_000526515.1, WP_000534648.1, WP_001130215.1, BE32_RS09395, 1005403.3.2479_1.peg, 1005403.3.391_4.peg, 1005403.3.4332_1.peg, WP_001301705.1, BE32_RS02960, WP_001237796.1, BE32_RS14705, BE32_RS22135, WP_000622104.1, WP_000624305.1, BE32_RS08850, BE32_RS07250, BE32_RS13875